archaetidylserine and archaetidylethanolamine biosynthesis in an organism or community that the file does not name
Subsystem of bin58.mdl (vicru93/Community-scale-metabolic-modelling-in-AD), a genome-scale metabolic model of an organism or community that the file does not name. It holds 7 reactions and 6 genes.
The model file names no subsystems; reactions are grouped by the subsystem or pathway that their identifiers have in BiGG, VMH, KEGG or MetaCyc, so a group may be only a fragment of its pathway.

1. prenyltransferase, EC 2.5.1.41
   Geranylgeranyl diphosphate + DL-Glyceryl 1-phosphate -> PPi + H+ + 3-(O-geranylgeranyl)-sn-glycerol 1-phosphate  (cytosol)
   Genes: bin58.fa_assembly.RAST.CDS.1120 and bin58.fa_assembly.RAST.CDS.1120_mRNA
   Rhea 23405

2. geranylgeranyloxyglycerol phosphate geranylgeranyltransferase, EC 2.5.1.42
   Geranylgeranyl diphosphate + 3-(O-geranylgeranyl)-sn-glycerol 1-phosphate -> PPi + H+ + 2,3-Bis-O-(geranylgeranyl)glycerol 1-phosphate  (cytosol)
   Rhea 18110; MetaNetX MNXR108944

3. [c0]
   16 Oxidized-ferredoxins + (2S)-2,3-bis{[(3R,7R,11R)-3,7,11,15-tetramethylhexadecyl]oxy}propyl phosphate <-> 16 H+ + 2,3-Bis-O-(geranylgeranyl)glycerol 1-phosphate + 16 Reduced-ferredoxins  (cytosol)
   Genes: bin58.fa_assembly.RAST.CDS.496 and bin58.fa_assembly.RAST.CDS.496_mRNA
   Rhea 36161; MetaNetX MNXR118668

4. [c0], EC 2.7.7.67
   CTP + (2S)-2,3-bis{[(3R,7R,11R)-3,7,11,15-tetramethylhexadecyl]oxy}propyl phosphate <-> PPi + 5'-O-[({[(2S)-2,3-bis{[(3R,7R,11R)-3,7,11,15-tetramethylhexadecyl]oxy}propoxy]phosphinato}oxy)phosphinato]cytidine  (cytosol)
   Genes: bin58.fa_assembly.RAST.CDS.397 and bin58.fa_assembly.RAST.CDS.397_mRNA
   MetaNetX MNXR118669

5. rxn41413_c0, EC 2.7.8.38
   L-Serine + 5'-O-[({[(2S)-2,3-bis{[(3R,7R,11R)-3,7,11,15-tetramethylhexadecyl]oxy}propoxy]phosphinato}oxy)phosphinato]cytidine -> CMP + H+ + (2S,8S,13R,17R,21R)-2-azaniumyl-13,17,21,25-tetramethyl-5-oxido-8-{[(3R,7R,11R)-3,7,11,15-tetramethylhexadecyl]oxy}-4,6,10-trioxa-5-phosphahexacosan-1-oate 5-oxide  (cytosol)
   Rhea 37368; MetaNetX MNXR118671

6. rxn45998_c0
   H+ + (2S,8S,13R,17R,21R)-2-azaniumyl-13,17,21,25-tetramethyl-5-oxido-8-{[(3R,7R,11R)-3,7,11,15-tetramethylhexadecyl]oxy}-4,6,10-trioxa-5-phosphahexacosan-1-oate 5-oxide -> CO2 + 2,3-O-phytanyl-sn-glycero-1-phosphoethanolamine  (cytosol)

7. archaetidylserine decarboxylase
   H+ + (2S,8S,12E,16E,20E)-2-azaniumyl-13,17,21,25-tetramethyl-5-oxido-8-{[(2E,6E,10E)-3,7,11,15-tetramethylhexadeca-2,6,10,14-tetraen-1-yl]oxy}-4,6,10-trioxa-5-phosphahexacosa-12,16,20,24-tetraen-1-oate 5-oxide -> CO2 + 2,3-bis-O-geranylgeranyl-sn-glycero-1-phosphoethanolamine  (cytosol)
   Rhea 51489; MetaNetX MNXR116596